AGORA2 Staphylococcus aureus M0294: Glycolysis/gluconeogenesis
Organism: Staphylococcus aureus M0294
33 reactions and 33 genes.

reaction | equation | compartment | EC | gene rule | PMID
6-phospho-beta-glucosidase | H2O + Salicin 6-phosphate → 2-(Hydroxymethyl)phenol + D-Glucose 6-phosphate | cytosol | 3.2.1.86 | I890_RS09280 | -
alpha-D-Glucose 6-phosphate ketol-isomerase | D-Glucose 6-phosphate ⇌ beta-D-glucose 6-phosphate | cytosol | 5.3.1.9 | I890_RS12720 | -
beta-D-Glucose 6-phosphate ketol-isomerase | beta-D-glucose 6-phosphate ⇌ D-Fructose 6-phosphate | cytosol | 5.3.1.9 | I890_RS12720 | -
Phosphofructokinase | ATP + D-Fructose 6-phosphate → ADP + D-Fructose 1,6-bisphosphate + H+ | cytosol | 2.7.1.11 | 1303781.3.2485_22.peg | -
Fructose-Bisphosphate Aldolase | D-Fructose 1,6-bisphosphate ⇌ Dihydroxyacetone phosphate + Glyceraldehyde 3-phosphate | cytosol | 4.1.2.13 | 1303781.3.207_5.peg or 1303781.3.684_4.peg | -
Triose-Phosphate Isomerase | Dihydroxyacetone phosphate ⇌ Glyceraldehyde 3-phosphate | cytosol | 5.3.1.1 | 1303781.3.1539_45.peg | -
Glyceraldehyde-3-Phosphate Dehydrogenase | Glyceraldehyde 3-phosphate + NAD+ + phosphate ⇌ 3-Phospho-D-glyceroyl phosphate + H+ + NADH | cytosol | 1.2.1.12, 1.2.1.59 | - | -
Acylphosphatase | 3-Phospho-D-glyceroyl phosphate + H2O → 3-Phospho-D-glycerate + H+ + phosphate | cytosol | 3.6.1.7 | I890_RS14855 | -
Phosphoglycerate Kinase | 3-Phospho-D-glycerate + ATP ⇌ 3-Phospho-D-glyceroyl phosphate + ADP | cytosol | 2.7.2.3 | 1303781.3.1538_30.peg | -
D-Glyceraldehyde-3-phosphate:NADP+ oxidoreductase(phosphorylating) | Glyceraldehyde 3-phosphate + NADP+ + phosphate ⇌ 3-Phospho-D-glyceroyl phosphate + H+ + NADPH | cytosol | 1.2.1.13, 1.2.1.59 | 1303781.3.2474_15.peg or 1303781.3.26_12.peg | -
Phosphoglycerate Mutase | D-Glycerate 2-phosphate ⇌ 3-Phospho-D-glycerate | cytosol | 5.4.2.1, 5.4.2.11, 5.4.2.12 | 1303781.3.1540_34.peg or 1303781.3.497_33.peg | -
Fructose-Bisphosphatase | D-Fructose 1,6-bisphosphate + H2O → D-Fructose 6-phosphate + phosphate | cytosol | 3.1.3.11 | 1303781.3.593_9.peg | -
Glucose-6-Phosphate Isomerase | D-Glucose 6-phosphate ⇌ D-Fructose 6-phosphate | cytosol | 5.3.1.9 | 1303781.3.1701_27.peg | -
Phosphoglucomutase | D-Glucose 1-phosphate ⇌ D-Glucose 6-phosphate | cytosol | 5.4.2.2, 5.4.2.5, 5.4.2.8 | - | -
Salicin 6 phosphate glucohydrolase | H2O + Salicin 6-phosphate → 2-(Hydroxymethyl)phenol + beta-D-glucose 6-phosphate | cytosol | 3.2.1.86 | I890_RS09280 | -
Arbutin 6-phosphate glucohydrolase | Arbutin 6-phosphate + H2O → D-Glucose 6-phosphate + Hydroquinone | cytosol | 3.2.1.86 | I890_RS09280 | -
Arbutin 6-phosphate glucohydrolase | Arbutin 6-phosphate + H2O → beta-D-glucose 6-phosphate + Hydroquinone | cytosol | 3.2.1.86 | I890_RS09280 | -
alcohol dehydrogenase (ethanol) | Ethanol + NAD+ ⇌ Acetaldehyde + H+ + NADH | cytosol | 1.1.1.1, 1.1.1.71 | I890_RS11070 or I890_RS08700 | -
Aldehyde Dehydrogenase (Acetaldehyde, NAD) | Acetaldehyde + H2O + NAD+ → Acetate + 2 H+ + NADH | cytosol | 1.2.1.3, 1.2.1.5 | I890_RS04250 or I890_RS05120 | -
Acetyl Coenzyme A Synthetase | Acetate + ATP + CoA → Acetyl-CoA + AMP + Diphosphate | cytosol | 6.2.1.1 | I890_RS16725 | -
pyruvate dehydrogenase (dihydrolipoamide) reversible | S-Acetyldihydrolipoamide + CoA ⇌ Acetyl-CoA + dihydrolipoamide | cytosol | 2.3.1.12 | I890_RS13315 | -
pyruvate dehydrogenase (dihydrolipoamide dehydrogenase) | dihydrolipoamide + NAD+ → H+ + lipoamide + NADH | cytosol | 1.8.1.4 | I890_RS15720 or I890_RS13320 or I890_RS11015 | -
Thiamin diphosphate carboxylase | Acetaldehyde + Thiamine diphosphate ⇌ Hydroxy ethyl Thiamin diphosphate | cytosol | - | I890_RS08895 | -
aldehyde dehydrogenase D glyceraldehyde NAD | D-Glyceraldehyde + H2O + NAD+ → D-glycerate + 2 H+ + NADH | cytosol | - | I890_RS05120 or I890_RS04250 | -
6-phospho-beta-glucosidase | 6-Phospho-beta-D-glucosyl-(1,4)-D-glucose + H2O → D-Glucose 6-phosphate + D-glucose | cytosol | 3.2.1.86 | I890_RS09280 | -
aldose 1-epimerase (glucose), reversible | beta D-glucose ⇌ D-glucose | cytosol | 5.1.3.3 | I890_RS06180 | -
Hexokinase (D-Glucose:ATP) | ATP + D-glucose → ADP + D-Glucose 6-phosphate + H+ | cytosol | 2.7.1.1, 2.7.1.2 | I890_RS15860 | -
Enolase | D-Glycerate 2-phosphate ⇌ H2O + Phosphoenolpyruvate | cytosol | 4.2.1.11 | 1303781.3.1541_3.peg | -
Pyruvate Kinase | ADP + H+ + Phosphoenolpyruvate → ATP + Pyruvate | cytosol | 2.7.1.40 | 1303781.3.2484_36.peg | -
L-Lactate Dehydrogenase | L-lactate + NAD+ ⇌ H+ + NADH + Pyruvate | cytosol | 1.1.1.27 | I890_RS07470 or I890_RS09155 | -
fructose-1-phosphate kinase | ATP + D-Fructose 1-phosphate → ADP + D-Fructose 1,6-bisphosphate + H+ | cytosol | 2.7.1.56 | I890_RS11535 and I890_RS05490 | -
ATPD-glucose 6-phosphotransferase | ATP + beta D-glucose → ADP + beta-D-glucose 6-phosphate + H+ | cytosol | 2.7.1.1 | I890_RS15860 | -
Phosphofructokinase | ATP + D-Tagatose 6-phosphate → ADP + H+ + D-Tagatose 1,6-biphosphate | cytosol | 2.7.1.11 | (I890_RS11535 and I890_RS05490) or I890_RS16555 | -